A KEGG organism pathway
Organism: Lentisphaerota bacterium zth2 (Prokaryotes > Bacteria > Lentisphaerota > unclassified Lentisphaerota)
Projected from a reference pathway through KEGG orthologs, so not all of it need apply to this organism.
Only part of this genome's gene assignments is listed here.

## Reaction sequence 1 (genes listed for only part of it)
(1) Pyruvate => (S)-2-Acetolactate. (S)-2-Acetolactate + CO2 <=> 2 Pyruvate (R00226, EC 2.2.1.6). Catalysed by acetolactate synthase I/II/III large subunit: ilvB (JYG24_10655); acetolactate synthase I/III small subunit: ilvN (JYG24_07845).
(2) (S)-2-Acetolactate <=> 3-Hydroxy-3-methyl-2-oxobutanoic acid (R05071, EC 1.1.1.86). Catalysed by ketol-acid reductoisomerase: ilvC (JYG24_12410).
(3) 3-Hydroxy-3-methyl-2-oxobutanoic acid => (R)-2,3-Dihydroxy-3-methylbutanoate. (R)-2,3-Dihydroxy-3-methylbutanoate + NADP+ <=> 3-Hydroxy-3-methyl-2-oxobutanoic acid + NADPH + H+ (R04440, EC 1.1.1.86). Catalysed by ketol-acid reductoisomerase: ilvC.
  Alternative to steps 2-3: (S)-2-Acetolactate => (R)-2,3-Dihydroxy-3-methylbutanoate. (R)-2,3-Dihydroxy-3-methylbutanoate + NADP+ <=> (S)-2-Acetolactate + NADPH + H+ (R04439, EC 1.1.1.86). Catalysed by ketol-acid reductoisomerase: ilvC.
(4) (R)-2,3-Dihydroxy-3-methylbutanoate => 3-Methyl-2-oxobutanoic acid. (R)-2,3-Dihydroxy-3-methylbutanoate <=> 3-Methyl-2-oxobutanoic acid + H2O (R04441, EC 4.2.1.9). Catalysed by dihydroxy-acid dehydratase: ilvD (JYG24_04825).
(5) 3-Methyl-2-oxobutanoic acid <=> L-Valine. Reaction R01214.
(6) New starting compound: 2-Oxobutanoate => (S)-2-Aceto-2-hydroxybutanoate. Pyruvate + 2-Oxobutanoate <=> (S)-2-Aceto-2-hydroxybutanoate + CO2 (R08648, EC 2.2.1.6). Catalysed by acetolactate synthase I/II/III large subunit: ilvB; acetolactate synthase I/III small subunit: ilvN.
(7) (S)-2-Aceto-2-hydroxybutanoate <=> (R)-3-Hydroxy-3-methyl-2-oxopentanoate (R05069, EC 1.1.1.86). Catalysed by ketol-acid reductoisomerase: ilvC.
(8) (R)-3-Hydroxy-3-methyl-2-oxopentanoate => (R)-2,3-Dihydroxy-3-methylpentanoate. (R)-2,3-Dihydroxy-3-methylpentanoate + NADP+ <=> (R)-3-Hydroxy-3-methyl-2-oxopentanoate + NADPH + H+ (R05068, EC 1.1.1.86). Catalysed by ketol-acid reductoisomerase: ilvC.
(9) (R)-2,3-Dihydroxy-3-methylpentanoate => (S)-3-Methyl-2-oxopentanoic acid. (R)-2,3-Dihydroxy-3-methylpentanoate <=> (S)-3-Methyl-2-oxopentanoic acid + H2O (R05070, EC 4.2.1.9). Catalysed by dihydroxy-acid dehydratase: ilvD.
(10) (S)-3-Methyl-2-oxopentanoic acid <=> L-Isoleucine. Reaction R02199.

## Reaction sequence 2 (genes listed for only part of it)
(1) Oxaloacetate + Acetyl-CoA => Citrate. Citrate + CoA <=> Acetyl-CoA + H2O + Oxaloacetate (R00351, EC 2.3.3.1). Catalysed by citrate synthase: JYG24_03340.
(2) Citrate => Isocitrate. Reaction R01325 then R01900 or R01324.
(3) Isocitrate => 2-Oxoglutarate. Isocitrate + NADP+ <=> Oxalosuccinate + NADPH + H+ (R01899, EC 1.1.1.42). Catalysed by isocitrate dehydrogenase: icd (JYG24_10285). Then: Oxalosuccinate <=> 2-Oxoglutarate + CO2 (R00268, EC 1.1.1.42). Catalysed by isocitrate dehydrogenase: icd. Alternatively: Isocitrate + NADP+ <=> 2-Oxoglutarate + CO2 + NADPH + H+ (R00267, EC 1.1.1.42). Catalysed by isocitrate dehydrogenase: icd.

## Reaction sequence 3 (genes listed for only part of it)
(1) Pyruvate + Thiamin diphosphate => 2-(alpha-Hydroxyethyl)thiamine diphosphate. Pyruvate + Thiamin diphosphate <=> 2-(alpha-Hydroxyethyl)thiamine diphosphate + CO2 (R00014, EC 2.2.1.6). Catalysed by acetolactate synthase I/II/III large subunit: ilvB; acetolactate synthase I/III small subunit: ilvN.
(2) 2-(alpha-Hydroxyethyl)thiamine diphosphate + Enzyme N6-(lipoyl)lysine => [Dihydrolipoyllysine-residue acetyltransferase] S-acetyldihydrolipoyllysine + Thiamin diphosphate. Reaction R03270.
(3) [Dihydrolipoyllysine-residue acetyltransferase] S-acetyldihydrolipoyllysine => Acetyl-CoA + Enzyme N6-(dihydrolipoyl)lysine. Reaction R02569.
  Alternative to steps 1-3: Pyruvate => Acetyl-CoA. Pyruvate + CoA + NAD+ <=> Acetyl-CoA + CO2 + NADH + H+ (R00209, EC 1.2.1.104). Catalysed by dihydrolipoyl dehydrogenase: lpdA (JYG24_07675). Alternatively: 2 Reduced ferredoxin + Acetyl-CoA + CO2 + 2 H+ <=> 2 Oxidized ferredoxin + Pyruvate + CoA (R01196, EC 1.2.7.1). Catalysed by pyruvate-ferredoxin/flavodoxin oxidoreductase: nifJ (JYG24_04845). Alternatively: Pyruvate + CoA + Oxidized flavodoxin <=> Acetyl-CoA + CO2 + Reduced flavodoxin (R10866, EC 1.2.8.1). Catalysed by pyruvate-ferredoxin/flavodoxin oxidoreductase: nifJ.
(4) Enzyme N6-(dihydrolipoyl)lysine => Enzyme N6-(lipoyl)lysine. Enzyme N6-(dihydrolipoyl)lysine + NAD+ <=> Enzyme N6-(lipoyl)lysine + NADH + H+ (R07618, EC 1.8.1.4). Catalysed by dihydrolipoyl dehydrogenase: lpdA.

## Reaction sequence 4 (genes listed for only part of it)
(1) Pyruvate => (R)-2-Methylmalate. Reaction R07399.
(2) (R)-2-Methylmalate => 2-Methylmaleate. (R)-2-Methylmalate <=> 2-Methylmaleate + H2O (R03896, EC 4.2.1.35). Catalysed by 3-isopropylmalate/(R)-2-methylmalate dehydratase small subunit: JYG24_05255.
(3) 2-Methylmaleate => D-erythro-3-Methylmalate. 2-Methylmaleate + H2O <=> D-erythro-3-Methylmalate (R03898, EC 4.2.1.35). Catalysed by 3-isopropylmalate/(R)-2-methylmalate dehydratase small subunit: JYG24_05255.
(4) D-erythro-3-Methylmalate => 2-Oxobutanoate. Reaction R00994.

## Reaction sequence 5 (genes listed for only part of it)
(1) 3-Methyl-2-oxobutanoic acid + Acetyl-CoA => alpha-Isopropylmalate. Reaction R01213.
(2) alpha-Isopropylmalate => (2R,3S)-3-Isopropylmalate. alpha-Isopropylmalate <=> 2-Isopropylmaleate + H2O (R03968, EC 4.2.1.33). Catalysed by 3-isopropylmalate/(R)-2-methylmalate dehydratase small subunit: JYG24_05255. Then: (2R,3S)-3-Isopropylmalate <=> 2-Isopropylmaleate + H2O (R04001, EC 4.2.1.33). Catalysed by 3-isopropylmalate/(R)-2-methylmalate dehydratase small subunit: JYG24_05255.
(3) (2R,3S)-3-Isopropylmalate => 4-Methyl-2-oxopentanoate. Reaction R04426 then R01652.

## Further reactions
  N-Acetyl-L-glutamate => N-Acetyl-L-glutamate 5-phosphate. ATP + N-Acetyl-L-glutamate <=> ADP + N-Acetyl-L-glutamate 5-phosphate (R02649, EC 2.7.2.8). Catalysed by acetylglutamate kinase: argB (JYG24_02520).
  N-Acetyl-L-glutamate 5-semialdehyde => N-Acetylornithine. N-Acetylornithine + 2-Oxoglutarate <=> N-Acetyl-L-glutamate 5-semialdehyde + L-Glutamate (R02283, EC 2.6.1.11). Catalysed by acetylornithine/N-succinyldiaminopimelate aminotransferase: JYG24_02630.
  4-Phospho-L-aspartate => L-Aspartate 4-semialdehyde. L-Aspartate 4-semialdehyde + Orthophosphate + NADP+ <=> 4-Phospho-L-aspartate + NADPH + H+ (R02291, EC 1.2.1.11). Catalysed by aspartate-semialdehyde dehydrogenase: JYG24_02315.
  2-Oxoglutarate => Succinyl-CoA. 2-Oxoglutarate + CoA + NAD+ <=> Succinyl-CoA + CO2 + NADH + H+ (R08549, EC 1.2.1.105). Catalysed by dihydrolipoyl dehydrogenase: lpdA.
  2-Oxoadipate => Glutaryl-CoA. 2-Oxoadipate + CoA + NAD+ <=> Glutaryl-CoA + CO2 + NADH + H+ (R01933, EC 1.2.1.-). Catalysed by dihydrolipoyl dehydrogenase: lpdA.
  (S)-2-Acetolactate => (R)-Acetoin. (S)-2-Acetolactate <=> (R)-Acetoin + CO2 (R02948, EC 4.1.1.5). Catalysed by acetolactate decarboxylase: budA (JYG24_02105), budA (JYG24_04340), budA (JYG24_08165).
  3-Methyl-2-oxobutanoic acid => 2-Methylpropanoyl-CoA. 3-Methyl-2-oxobutanoic acid + CoA + NAD+ <=> 2-Methylpropanoyl-CoA + CO2 + NADH + H+ (R01210, EC 1.2.1.25). Catalysed by dihydrolipoyl dehydrogenase: lpdA.
  3-Methyl-2-oxobutanoic acid => 2-Methylpropanoyl-CoA. 3-Methyl-2-oxobutanoic acid + CoA + 2 Oxidized ferredoxin <=> 2-Methylpropanoyl-CoA + CO2 + 2 Reduced ferredoxin + H+ (R07160, EC 1.2.7.7). Catalysed by 2-oxoisovalerate ferredoxin oxidoreductase alpha subunit: vorB (JYG24_09680); 2-oxoisovalerate ferredoxin oxidoreductase delta subunit: JYG24_09685.
  (S)-3-Methyl-2-oxopentanoic acid => (S)-2-Methylbutanoyl-CoA. (S)-3-Methyl-2-oxopentanoic acid + CoA + NAD+ <=> (S)-2-Methylbutanoyl-CoA + CO2 + NADH + H+ (R03171, EC 1.2.1.25). Catalysed by dihydrolipoyl dehydrogenase: lpdA.
  (S)-3-Methyl-2-oxopentanoic acid => (S)-2-Methylbutanoyl-CoA. (S)-3-Methyl-2-oxopentanoic acid + CoA + 2 Oxidized ferredoxin <=> (S)-2-Methylbutanoyl-CoA + CO2 + 2 Reduced ferredoxin + H+ (R08567, EC 1.2.7.7). Catalysed by 2-oxoisovalerate ferredoxin oxidoreductase alpha subunit: vorB; 2-oxoisovalerate ferredoxin oxidoreductase delta subunit: JYG24_09685.
  alpha-Isopropylmalate => (2R,3S)-3-Isopropylmalate. (2R,3S)-3-Isopropylmalate <=> alpha-Isopropylmalate (R10170, EC 4.2.1.33). Catalysed by 3-isopropylmalate/(R)-2-methylmalate dehydratase small subunit: JYG24_05255.
  4-Methyl-2-oxopentanoate => 3-Methylbutanoyl-CoA. 4-Methyl-2-oxopentanoate + CoA + NAD+ <=> 3-Methylbutanoyl-CoA + CO2 + NADH + H+ (R01651, EC 1.2.1.25). Catalysed by dihydrolipoyl dehydrogenase: lpdA.
  4-Methyl-2-oxopentanoate => 3-Methylbutanoyl-CoA. 4-Methyl-2-oxopentanoate + CoA + 2 Oxidized ferredoxin <=> 3-Methylbutanoyl-CoA + CO2 + 2 Reduced ferredoxin + H+ (R08566, EC 1.2.7.7). Catalysed by 2-oxoisovalerate ferredoxin oxidoreductase alpha subunit: vorB; 2-oxoisovalerate ferredoxin oxidoreductase delta subunit: JYG24_09685.

This pathway is 2-Oxocarboxylic acid metabolism - Lentisphaerota bacterium zth2.
KEGG pathway lbv01210
Class: Pathway map

2-Oxocarboxylic acids, also called 2-oxo acids and alpha-keto acids, are the most elementary set of metabolites that includes pyruvate (2-oxopropanoate), 2-oxobutanoate, oxaloacetate (2-oxosuccinate) and 2-oxoglutarate. This diagram illustrates the architecture of chain extension and modification reaction modules for 2-oxocarboxylic acids. The chain extension module RM001 is a tricarboxylic pathway where acetyl-CoA derived carbon is used to extend the chain length by one. The chain modification modules RM002 (including RM032) and RM033, together with a reductive amination step (RC00006 or RC00036), generate basic and branched-chain amino acids, respectively. The modification module RM030 is used in the biosynthesis of glucosinolates, a class of plant secondary metabolites, for conversion to oxime followed by addition of thio-glucose moiety. Furthermore, the chain extension from 2-oxoadipate to 2-oxosuberate is followed by coenzyme B biosynthesis in methonogenic archaea.

## Modules complete in this genome
  Valine/isoleucine biosynthesis, pyruvate => valine / 2-oxobutanoate => isoleucine (M00019)
  Ornithine biosynthesis, glutamate => ornithine (M00028)
  Citrate cycle, first carbon oxidation, oxaloacetate => 2-oxoglutarate (M00010)
  Isoleucine biosynthesis, pyruvate => 2-oxobutanoate (M00535)
  Leucine biosynthesis, 2-oxoisovalerate => 2-oxoisocaproate (M00432)
  Pyruvate oxidation, pyruvate => acetyl-CoA (M00307)
